Glycerophospholipid metabolism in Salmonella enterica subsp enterica serovar Agona str 18 H 07 (part 2 of 2)
Subsystem of AGORA2 Salmonella enterica subsp enterica serovar Agona str 18 H 07, a genome-scale metabolic model of Salmonella enterica subsp enterica serovar Agona str 18 H 07, version 2.01. It holds 206 reactions and 68 genes.

reaction | equation | compartment | EC | gene rule | PMID
anteisoheptadecanoyl-phosphatidylserine decarboxylase | H+ + Phosphatidylserine (14-methyl-hexadecanoyl, anteiso-C17) → CO2 + Phosphatidylethanolamine (14-methyl-hexadecanoyl, anteiso-C17) | cytosol | 4.1.1.65 | SA18_RS10625 | -
isotetradecanoyl-glycerol-3-phosphate O-acyltransferase | Glycerol 3-phosphate + H+ + fa1coa,Iso-C14:0 CoA Isotetradecanoyl-CoA → 1-isotetradecanoyl-sn-glycerol 3-phosphate (12-methyl-tridecanoyl, iso-C14) + CoA | cytosol | 2.3.1.15 | (SA18_RS18840 or WP_001272784.1) or (SA18_RS26860 and SA18_RS21790) | -
isotetradecanoyl-1-acylglycerol-3-phosphate O-acyltransferase | 1-isotetradecanoyl-sn-glycerol 3-phosphate (12-methyl-tridecanoyl, iso-C14) + fa1coa,Iso-C14:0 CoA Isotetradecanoyl-CoA → CoA + H+ + 1,2-diisotetradecanoyl-sn-glycerol 3-phosphate (12-methyl-tridecanoyl, iso-C14) | cytosol | 2.3.1.51 | SA18_RS08875 or WP_000965730.1 | -
isotetradecanoyl-phosphatidate cytidylyltransferase | CTP + H+ + 1,2-diisotetradecanoyl-sn-glycerol 3-phosphate (12-methyl-tridecanoyl, iso-C14) → CDP-1,2-diisotetradecanoylglycerol (12-methyl-tridecanoyl, iso-C14) + Diphosphate | cytosol | 2.7.7.41 | WP_000922422.1 or SA18_RS27720 | -
isotetradecanoyl-CDPdiacylglycerolsn-glycerol-3-phosphate 3-phosphatidyltransferase | CDP-1,2-diisotetradecanoylglycerol (12-methyl-tridecanoyl, iso-C14) + Glycerol 3-phosphate → CMP + H+ + Phosphatidylglycerophosphate (12-methyltridecanoyl, iso-C14) | cytosol | 2.7.8.5 | WP_001160192.1 or SA18_RS14810 | -
isotetradecanoyl-Phosphatidylglycerophosphate phosphohydrolase | H2O + Phosphatidylglycerophosphate (12-methyltridecanoyl, iso-C14) → Phosphatidylglycerol (12-methyltridecanoyl, iso-C14) + phosphate | cytosol | 3.1.3.27 | (SA18_RS20165 or WP_000154063.1) or (SA18_RS15880 or WP_000948651.1) | -
isotetradecanoyl-CDPdiacylglycerol-serine O-phosphatidyltransferase | CDP-1,2-diisotetradecanoylglycerol (12-methyl-tridecanoyl, iso-C14) + L-serine → CMP + H+ + Phosphatidylserine (12-methyl-tridecanoyl, iso-C14) | cytosol | 2.7.8.8 | SA18_RS13645 | -
isotetradecanoyl-phosphatidylserine decarboxylase | H+ + Phosphatidylserine (12-methyl-tridecanoyl, iso-C14) → CO2 + Phosphatidylethanolamine (12-methyl-tridecanoyl, iso-C14) | cytosol | 4.1.1.65 | SA18_RS10625 | -
isopentadecanoyl-glycerol-3-phosphate O-acyltransferase | Glycerol 3-phosphate + H+ + fa3coa,Iso-C15:0 CoA Isopentadecanoyl-CoA → 1-isopentadecanoyl-sn-glycerol 3-phosphate (13-methyl-tetradecanoyl, iso-C15) + CoA | cytosol | 2.3.1.15 | (SA18_RS18840 or WP_001272784.1) or (SA18_RS26860 and SA18_RS21790) | -
isopentadecanoyl-1-acylglycerol-3-phosphate O-acyltransferase | 1-isopentadecanoyl-sn-glycerol 3-phosphate (13-methyl-tetradecanoyl, iso-C15) + fa3coa,Iso-C15:0 CoA Isopentadecanoyl-CoA → CoA + H+ + 1,2-diisopentadecanoyl-sn-glycerol 3-phosphate (13-methyl-tetradecanoyl, iso-C15) | cytosol | 2.3.1.51 | WP_000965730.1 or SA18_RS08875 | -
isopentadecanoyl-phosphatidate cytidylyltransferase | CTP + H+ + 1,2-diisopentadecanoyl-sn-glycerol 3-phosphate (13-methyl-tetradecanoyl, iso-C15) → CDP-1,2-diisopentadecanoylglycerol (13-methyl-tetradecanoyl, iso-C15) + Diphosphate | cytosol | 2.7.7.41 | WP_000922422.1 or SA18_RS27720 | -
isopentadecanoyl-CDPdiacylglycerolsn-glycerol-3-phosphate 3-phosphatidyltransferase | CDP-1,2-diisopentadecanoylglycerol (13-methyl-tetradecanoyl, iso-C15) + Glycerol 3-phosphate → CMP + H+ + Phosphatidylglycerophosphate (13-methyltetradecanoyl, iso-C15) | cytosol | 2.7.8.5 | SA18_RS14810 or WP_001160192.1 | -
isopentadecanoyl-Phosphatidylglycerophosphate phosphohydrolase | H2O + Phosphatidylglycerophosphate (13-methyltetradecanoyl, iso-C15) → Phosphatidylglycerol (13-methyltetradecanoyl, iso-C15) + phosphate | cytosol | 3.1.3.27 | (WP_000154063.1 or SA18_RS20165) or (SA18_RS15880 or WP_000948651.1) | -
isopentadecanoyl-CDPdiacylglycerol-serine O-phosphatidyltransferase | CDP-1,2-diisopentadecanoylglycerol (13-methyl-tetradecanoyl, iso-C15) + L-serine → CMP + H+ + Phosphatidylserine (13-methyl-tetradecanoyl, iso-C15) | cytosol | 2.7.8.8 | SA18_RS13645 | -
isopentadecanoyl-phosphatidylserine decarboxylase | H+ + Phosphatidylserine (13-methyl-tetradecanoyl, iso-C15) → CO2 + Phosphatidylethanolamine (13-methyl-tetradecanoyl, iso-C15) | cytosol | 4.1.1.65 | SA18_RS10625 | -
isohexadecanoyl-glycerol-3-phosphate O-acyltransferase | Glycerol 3-phosphate + H+ + fa6coa,Iso-C16:0 CoA Isohexadecanoyl-CoA → 1-isohexadecanoyl-sn-glycerol 3-phosphate (14-methyl-pentadecanoyl, iso-C16) + CoA | cytosol | 2.3.1.15 | (WP_001272784.1 or SA18_RS18840) or (SA18_RS21790 and SA18_RS26860) | -
isohexadecanoyl-1-acylglycerol-3-phosphate O-acyltransferase | 1-isohexadecanoyl-sn-glycerol 3-phosphate (14-methyl-pentadecanoyl, iso-C16) + fa6coa,Iso-C16:0 CoA Isohexadecanoyl-CoA → CoA + H+ + 1,2-diisohexadecanoyl-sn-glycerol 3-phosphate (14-methyl-pentadecanoyl, iso-C16) | cytosol | 2.3.1.51 | WP_000965730.1 or SA18_RS08875 | -
isohexadecanoyl-phosphatidate cytidylyltransferase | CTP + H+ + 1,2-diisohexadecanoyl-sn-glycerol 3-phosphate (14-methyl-pentadecanoyl, iso-C16) → CDP-1,2-diisohexadecanoylglycerol (14-methyl-pentadecanoyl, iso-C16) + Diphosphate | cytosol | 2.7.7.41 | SA18_RS27720 or WP_000922422.1 | -
isohexadecanoyl-CDPdiacylglycerolsn-glycerol-3-phosphate 3-phosphatidyltransferase | CDP-1,2-diisohexadecanoylglycerol (14-methyl-pentadecanoyl, iso-C16) + Glycerol 3-phosphate → CMP + H+ + Phosphatidylglycerophosphate (14-methylpentadecanoyl, iso-C16) | cytosol | 2.7.8.5 | WP_001160192.1 or SA18_RS14810 | -
isohexadecanoyl-Phosphatidylglycerophosphate phosphohydrolase | H2O + Phosphatidylglycerophosphate (14-methylpentadecanoyl, iso-C16) → Phosphatidylglycerol (14-methylpentadecanoyl, iso-C16) + phosphate | cytosol | 3.1.3.27 | (WP_000154063.1 or SA18_RS20165) or (WP_000948651.1 or SA18_RS15880) | -
isohexadecanoyl-CDPdiacylglycerol-serine O-phosphatidyltransferase | CDP-1,2-diisohexadecanoylglycerol (14-methyl-pentadecanoyl, iso-C16) + L-serine → CMP + H+ + Phosphatidylserine (14-methyl-pentadecanoyl, iso-C16) | cytosol | 2.7.8.8 | SA18_RS13645 | -
isohexadecanoyl-phosphatidylserine decarboxylase | H+ + Phosphatidylserine (14-methyl-pentadecanoyl, iso-C16) → CO2 + Phosphatidylethanolamine (14-methyl-pentadecanoyl, iso-C16) | cytosol | 4.1.1.65 | SA18_RS10625 | -
isoheptadecanoyl-glycerol-3-phosphate O-acyltransferase | Glycerol 3-phosphate + fa11coa, Iso-C17:0 CoA Isoheptadecanoyl-CoA → 1-isoheptadecanoyl-sn-glycerol 3-phosphate (15-methyl-hexadecanoyl, iso-C17) + CoA | cytosol | 2.3.1.15 | (WP_001272784.1 or SA18_RS18840) or (SA18_RS21790 and SA18_RS26860) | -
isoheptadecanoyl-1-acylglycerol-3-phosphate O-acyltransferase | 1-isoheptadecanoyl-sn-glycerol 3-phosphate (15-methyl-hexadecanoyl, iso-C17) + fa11coa, Iso-C17:0 CoA Isoheptadecanoyl-CoA → CoA + 1,2-diisoheptadecanoyl-sn-glycerol 3-phosphate (15-methyl-hexadecanoyl, iso-C17) | cytosol | 2.3.1.51 | WP_000965730.1 or SA18_RS08875 | -
isoheptadecanoyl-phosphatidate cytidylyltransferase | CTP + H+ + 1,2-diisoheptadecanoyl-sn-glycerol 3-phosphate (15-methyl-hexadecanoyl, iso-C17) → CDP-1,2-diisoheptadecanoylglycerol (15-methyl-hexadecanoyl, iso-C17) + Diphosphate | cytosol | 2.7.7.41 | WP_000922422.1 or SA18_RS27720 | -
isoheptadecanoyl-CDPdiacylglycerolsn-glycerol-3-phosphate 3-phosphatidyltransferase | CDP-1,2-diisoheptadecanoylglycerol (15-methyl-hexadecanoyl, iso-C17) + Glycerol 3-phosphate → CMP + H+ + Phosphatidylglycerophosphate (15-methyl-hexadecanoyl, iso-C17) | cytosol | 2.7.8.5 | WP_001160192.1 or SA18_RS14810 | -
isoheptadecanoyl-Phosphatidylglycerophosphate phosphohydrolase | H2O + Phosphatidylglycerophosphate (15-methyl-hexadecanoyl, iso-C17) → Phosphatidylglycerol (15-methyl-hexadecanoyl, iso-C17) + phosphate | cytosol | 3.1.3.27 | (SA18_RS20165 or WP_000154063.1) or (SA18_RS15880 or WP_000948651.1) | -
isoheptadecanoyl-CDPdiacylglycerol-serine O-phosphatidyltransferase | CDP-1,2-diisoheptadecanoylglycerol (15-methyl-hexadecanoyl, iso-C17) + L-serine → CMP + H+ + Phosphatidylserine (15-methyl-hexadecanoyl, iso-C17) | cytosol | 2.7.8.8 | SA18_RS13645 | -
isoheptadecanoyl-phosphatidylserine decarboxylase | H+ + Phosphatidylserine (15-methyl-hexadecanoyl, iso-C17) → CO2 + Phosphatidylethanolamine (15-methyl-hexadecanoyl, iso-C17) | cytosol | 4.1.1.65 | SA18_RS10625 | -
Glycerol-3-Phosphate Dehydrogenase (NAD) | Glycerol 3-phosphate + NAD+ ⇌ Dihydroxyacetone phosphate + H+ + NADH | cytosol | 1.1.1.94 | SA18_RS12580 or SA18_RS12580 | -
Alkaline Phosphatase | Dihydroxyacetone phosphate + H2O → glycerone + phosphate | cytosol | 3.1.3.1 | WP_000985574.1 or WP_000217910.1 | -
Acyl-CoA:glycerone-phosphate O-acyltransferase | Acyl coenzyme A + Dihydroxyacetone phosphate ⇌ 1-acylglycerone 3-phosphate(2-) + CoA + H+ | cytosol | - | SA18_RS18570 or WP_001122767.1 | -
glycerol-3-phosphate dehydrogenase (NADP) | Glycerol 3-phosphate + NADP+ → Dihydroxyacetone phosphate + H+ + NADPH | cytosol | 1.1.1.94 | SA18_RS12580 or SA18_RS12580 | -
glycerol-3-phosphate dehydrogenase (ubiquinone-8) | Glycerol 3-phosphate + Ubiquinone-8 → Dihydroxyacetone phosphate + Ubiquinol-8 | cytosol | 1.1.99.5 | WP_000448178.1 | -
glycerol-3-phosphate dehydrogenase (menaquinone-8) | Glycerol 3-phosphate + Menaquinone 8 → Dihydroxyacetone phosphate + Menaquinol 8 | cytosol | 1.1.99.5 | SA18_RS11745 or (SA18_RS23390 and (SA18_RS23385 or WP_000667161.1)) | -
glycerol-3-phosphate dehydrogenase (demethylmenaquinone-8) | 2-Demethylmenaquinone 8 + Glycerol 3-phosphate → 2-Demethylmenaquinol 8 + Dihydroxyacetone phosphate | cytosol | 1.1.99.5 | SA18_RS11745 or ((WP_000667161.1 or SA18_RS23385) and SA18_RS23390) | -
glycerol 3 phosphate dehydrogenase FAD irreversible | FAD + Glycerol 3-phosphate → Dihydroxyacetone phosphate + FADH2 | cytosol | - | (WP_000667161.1 or SA18_RS23385) or SA18_RS11745 or SA18_RS23390 or WP_000448178.1 | -
Phosphatidylserine syntase (n-C14:0) | CDP-1,2-ditetradecanoylglycerol + L-serine → CMP + H+ + phosphatidylserine (ditetradecanoyl, n-C14:0) | cytosol | 2.7.8.8 | SA18_RS13645 | -
Phosphatidylserine decarboxylase (n-C14:0) | H+ + phosphatidylserine (ditetradecanoyl, n-C14:0) → CO2 + phosphatidylethanolamine (ditetradecanoyl, n-C14:0) | cytosol | 4.1.1.65 | SA18_RS10625 | -
N-Acyl-L-amino-acid amidohydrolase | N-Acyl-L-amino acid + H2O ⇌ R total + H+ + L-2-Amino acid | cytosol | - | WP_001277822.1 | -
CDP-choline:1-alkyl-2-acetylglycerol cholinephosphotransferase | 1-Alkyl-2-acetyl-sn-glycerol + CDPcholine ⇌ 2-Acetyl-1-alkyl-sn-glycero-3-phosphocholine + CMP + H+ | cytosol | - | WP_000052221.1 | -
6-carboxyhexanoate-CoA ligase | ATP + CoA + Pimelate → AMP + Pimeloyl-CoA + Diphosphate | cytosol | 6.2.1.14 | - | -
diacylglycerol kinase (n-C12:0) | 1,2-Diacyl-sn-glycerol (didodecanoyl, n-C12:0) + ATP → ADP + H+ + 1,2-didodecanoyl-sn-glycerol 3-phosphate | cytosol | 2.7.1.107 | WP_000002900.1 or SA18_RS18845 | -
diacylglycerol kinase (n-C14:0) | 1,2-Diacyl-sn-glycerol (ditetradecanoyl, n-C14:0) + ATP → ADP + H+ + 1,2-ditetradecanoyl-sn-glycerol 3-phosphate | cytosol | 2.7.1.107 | SA18_RS18845 or WP_000002900.1 | -
diacylglycerol kinase (n-C14:1) | 1,2-Diacyl-sn-glycerol (ditetradec-7-enoyl, n-C14:1) + ATP → ADP + H+ + 1,2-ditetradec-7-enoyl-sn-glycerol 3-phosphate | cytosol | 2.7.1.107 | SA18_RS18845 or WP_000002900.1 | -
diacylglycerol kinase (n-C16:0) | 1,2-Diacyl-sn-glycerol (dihexadecanoyl, n-C16:0) + ATP → ADP + H+ + 1,2-dihexadecanoyl-sn-glycerol 3-phosphate | cytosol | 2.7.1.107 | SA18_RS18845 or WP_000002900.1 | -
diacylglycerol kinase (n-C16:1) | 1,2-Diacyl-sn-glycerol (dihexadec-9-enoyl, n-C16:1) + ATP → ADP + H+ + 1,2-dihexadec-9-enoyl-sn-glycerol 3-phosphate | cytosol | 2.7.1.107 | SA18_RS18845 or WP_000002900.1 | -
diacylglycerol kinase (n-C18:0) | 1,2-Diacyl-sn-glycerol (dioctadecanoyl, n-C18:0) + ATP → ADP + H+ + 1,2-dioctadecanoyl-sn-glycerol 3-phosphate | cytosol | 2.7.1.107 | SA18_RS18845 or WP_000002900.1 | -
diacylglycerol kinase (n-C18:1) | 1,2-Diacyl-sn-glycerol (dioctadec-11-enoyl, n-C18:1) + ATP → ADP + H+ + 1,2-dioctadec-11-enoyl-sn-glycerol 3-phosphate | cytosol | 2.7.1.107 | WP_000002900.1 or SA18_RS18845 | -
Ethanolamine-Phosphate Cytidylyltransferase | (2-Aminoethyl)phosphonate + CTP + H+ → CMP-2-aminoethylphosphonate + Diphosphate | cytosol | 2.7.7.14 | SA18_RS10470 | -
Glycerophosphodiester Phosphodiesterase (Glycerophosphocholine) | sn-Glycero-3-phosphocholine + H2O → Choline + Glycerol 3-phosphate + H+ | cytosol | 3.1.4.2, 3.1.4.46 | (SA18_RS11875 or WP_000858952.1 or WP_000073548.1) or SA18_RS23400 | -
Choline dehydrogenase (NADP) | Choline + NADP+ ⇌ betaine aldehyde + H+ + NADPH | cytosol | - | SA18_RS15690 or SA18_RS26460 or WP_000864936.1 or SA18_RS16605 or WP_000152567.1 | -
Phosphatidylcholine:Sterol O-Acyltransferase | cholesterol + Phosphatidylcholine → lysophosphatidylcholine + cholesterol ester | cytosol | 2.3.1.43 | WP_000118931.1 or SA18_RS27165 | -
Lysolecithin 2,3-acylmutase | 2-Acyl-Sn-Glycero-3-Phosphocholine ⇌ lysophosphatidylcholine | cytosol | - | WP_000071169.1 or SA18_RS13345 | -
anteisoheptadecanoyl-Diacylglycerol kinase | 1,2-Dianteisoheptadecanoyl-sn-glycerol + ATP → ADP + H+ + 1,2-dianteisoheptadecanoyl-sn-glycerol 3-phosphate (14-methyl-hexadecanoyl, anteiso-C17) | cytosol | 2.7.1.107 | SA18_RS18845 or WP_000002900.1 | -
anteisopentadecanoyl-Diacylglycerol kinase | 1,2-Dianteisopentadecanoyl-sn-glycerol + ATP → ADP + H+ + 1,2-dianteisopentadecanoyl-sn-glycerol 3-phosphate (12-methyl-tetradecanoyl, anteiso-C15) | cytosol | 2.7.1.107 | SA18_RS18845 or WP_000002900.1 | -
isoheptadecanoyl-Diacylglycerol kinase | 1,2-Diisoheptadecanoyl-sn-glycerol + ATP → ADP + H+ + 1,2-diisoheptadecanoyl-sn-glycerol 3-phosphate (15-methyl-hexadecanoyl, iso-C17) | cytosol | 2.7.1.107 | WP_000002900.1 or SA18_RS18845 | -
isohexadecanoyl-Diacylglycerol kinase | 1,2-Diisohexadecanoyl-sn-glycerol + ATP → ADP + H+ + 1,2-diisohexadecanoyl-sn-glycerol 3-phosphate (14-methyl-pentadecanoyl, iso-C16) | cytosol | 2.7.1.107 | SA18_RS18845 or WP_000002900.1 | -
isopentadecanoyl-Diacylglycerol kinase | 1,2-Diisopentadecanoyl-sn-glycerol + ATP → ADP + H+ + 1,2-diisopentadecanoyl-sn-glycerol 3-phosphate (13-methyl-tetradecanoyl, iso-C15) | cytosol | 2.7.1.107 | SA18_RS18845 or WP_000002900.1 | -
isotetradecanoyl-Diacylglycerol kinase | 1,2-Diisotetradecanoyl-sn-glycerol + ATP → ADP + H+ + 1,2-diisotetradecanoyl-sn-glycerol 3-phosphate (12-methyl-tridecanoyl, iso-C14) | cytosol | 2.7.1.107 | WP_000002900.1 or SA18_RS18845 | -
Lysophospholipase L1 (2-acylglycerophosphoethanolamine, n-C12:0) | 1-Acyl-sn-glycero-3-phosphoethanolamine (n-C12:0) + H2O → laurate + sn-Glycero-3-phosphoethanolamine + H+ | cytosol | 3.1.1.5 | WP_000487685.1 or SA18_RS24895 | -
Glycerophosphodiester phosphodiesterase (Glycerophosphoethanolamine) | sn-Glycero-3-phosphoethanolamine + H2O → Ethanolamine + Glycerol 3-phosphate + H+ | cytosol | 3.1.4.46 | (WP_000858952.1 or WP_000073548.1 or SA18_RS11875) or SA18_RS23400 | -
Lysophospholipase L1 (2-acylglycerophosphoethanolamine, n-C14:0) | 1-Acyl-sn-glycero-3-phosphoethanolamine (n-C14:0) + H2O → sn-Glycero-3-phosphoethanolamine + H+ + tetradecanoate (n-C14:0) | cytosol | 3.1.1.5 | WP_000487685.1 or SA18_RS24895 | -
Lysophospholipase L1 (2-acylglycerophosphoethanolamine, n-C14:1) | 1-Acyl-sn-glycero-3-phosphoethanolamine (n-C14:1) + H2O → sn-Glycero-3-phosphoethanolamine + H+ + tetradecenoate (n-C14:1) | cytosol | 3.1.1.5 | SA18_RS24895 or WP_000487685.1 | -
Lysophospholipase L1 (2-acylglycerophosphoethanolamine, n-C16:0) | 1-Acyl-sn-glycero-3-phosphoethanolamine (n-C16:0) + H2O → sn-Glycero-3-phosphoethanolamine + H+ + Hexadecanoate (n-C16:0) | cytosol | 3.1.1.5 | SA18_RS24895 or WP_000487685.1 | -
Lysophospholipase L1 (2-acylglycerophosphoethanolamine, n-C16:1) | 1-Acyl-sn-glycero-3-phosphoethanolamine (n-C16:1) + H2O → sn-Glycero-3-phosphoethanolamine + H+ + Hexadecenoate (n-C16:1) | cytosol | 3.1.1.5 | WP_000487685.1 or SA18_RS24895 | -
Lysophospholipase L1 (2-acylglycerophosphoethanolamine, n-C18:0) | 1-Acyl-sn-glycero-3-phosphoethanolamine (n-C18:0) + H2O → sn-Glycero-3-phosphoethanolamine + H+ + octadecanoate (n-C18:0) | cytosol | 3.1.1.5 | WP_000487685.1 or SA18_RS24895 | -
Lysophospholipase L1 (2-acylglycerophosphoethanolamine, n-C18:1) | 1-Acyl-sn-glycero-3-phosphoethanolamine (n-C18:1) + H2O → sn-Glycero-3-phosphoethanolamine + H+ + octadecenoate (n-C18:1) | cytosol | 3.1.1.5 | SA18_RS24895 or WP_000487685.1 | -
Lysophospholipase L1 (2-acylglycerophosphoglycerol, n-C12:0) | 1-Acyl-sn-glycero-3-phosphoglycerol (n-C12:0) + H2O → laurate + Glycerophosphoglycerol + H+ | cytosol | 3.1.1.5 | SA18_RS24895 or WP_000487685.1 | -
Glycerophosphodiester phosphodiesterase (Glycerophosphoglycerol) | Glycerophosphoglycerol + H2O → Glycerol 3-phosphate + Glycerol + H+ | cytosol | 3.1.4.46 | (SA18_RS11875 or WP_000858952.1 or WP_000073548.1) or SA18_RS23400 | -
Lysophospholipase L1 (2-acylglycerophosphoglycerol, n-C14:0) | 1-Acyl-sn-glycero-3-phosphoglycerol (n-C14:0) + H2O → Glycerophosphoglycerol + H+ + tetradecanoate (n-C14:0) | cytosol | 3.1.1.5 | SA18_RS24895 or WP_000487685.1 | -
Lysophospholipase L1 (2-acylglycerophosphoglycerol, n-C14:1) | 1-Acyl-sn-glycero-3-phosphoglycerol (n-C14:1) + H2O → Glycerophosphoglycerol + H+ + tetradecenoate (n-C14:1) | cytosol | 3.1.1.5 | SA18_RS24895 or WP_000487685.1 | -
Lysophospholipase L1 (2-acylglycerophosphoglycerol, n-C16:0) | 1-Acyl-sn-glycero-3-phosphoglycerol (n-C16:0) + H2O → Glycerophosphoglycerol + H+ + Hexadecanoate (n-C16:0) | cytosol | 3.1.1.5 | SA18_RS24895 or WP_000487685.1 | -
Lysophospholipase L1 (2-acylglycerophosphoglycerol, n-C16:1) | 1-Acyl-sn-glycero-3-phosphoglycerol (n-C16:1) + H2O → Glycerophosphoglycerol + H+ + Hexadecenoate (n-C16:1) | cytosol | 3.1.1.5 | WP_000487685.1 or SA18_RS24895 | -
Lysophospholipase L1 (2-acylglycerophosphoglycerol, n-C18:0) | 1-Acyl-sn-glycero-3-phosphoglycerol (n-C18:0) + H2O → Glycerophosphoglycerol + H+ + octadecanoate (n-C18:0) | cytosol | 3.1.1.5 | SA18_RS24895 or WP_000487685.1 | -
Lysophospholipase L1 (2-acylglycerophosphoglycerol, n-C18:1) | 1-Acyl-sn-glycero-3-phosphoglycerol (n-C18:1) + H2O → Glycerophosphoglycerol + H+ + octadecenoate (n-C18:1) | cytosol | 3.1.1.5 | SA18_RS24895 or WP_000487685.1 | -
Lysophospholipase L2 (2-acylglycerophosphotidate, n-C12:0) | 2-dodecanoyl-sn-glycerol 3-phosphate + H2O → laurate + Glycerol 3-phosphate + 2 H+ | cytosol | 3.1.1.5 | WP_000487685.1 or SA18_RS24895 | -
Lysophospholipase L2 (2-acylglycerophosphotidate, n-C14:0) | 2-tetradecanoyl-sn-glycerol 3-phosphate + H2O → Glycerol 3-phosphate + 2 H+ + tetradecanoate (n-C14:0) | cytosol | 3.1.1.5 | SA18_RS24895 or WP_000487685.1 | -
Lysophospholipase L2 (2-acylglycerophosphotidate, n-C14:1) | 2-tetradec-7-enoyl-sn-glycerol 3-phosphate + H2O → Glycerol 3-phosphate + 2 H+ + tetradecenoate (n-C14:1) | cytosol | 3.1.1.5 | SA18_RS24895 or WP_000487685.1 | -
Lysophospholipase L2 (2-acylglycerophosphotidate, n-C16:0) | 2-hexadecanoyl-sn-glycerol 3-phosphate + H2O → Glycerol 3-phosphate + 2 H+ + Hexadecanoate (n-C16:0) | cytosol | 3.1.1.5 | WP_000487685.1 or SA18_RS24895 | -
Lysophospholipase L2 (2-acylglycerophosphotidate, n-C16:1) | 2-hexadec-9-enoyl-sn-glycerol 3-phosphate + H2O → Glycerol 3-phosphate + 2 H+ + Hexadecenoate (n-C16:1) | cytosol | 3.1.1.5 | WP_000487685.1 or SA18_RS24895 | -
Lysophospholipase L2 (2-acylglycerophosphotidate, n-C18:0) | 2-octadecanoyl-sn-glycerol 3-phosphate + H2O → Glycerol 3-phosphate + 2 H+ + octadecanoate (n-C18:0) | cytosol | 3.1.1.5 | SA18_RS24895 or WP_000487685.1 | -
Lysophospholipase L2 (2-acylglycerophosphotidate, n-C18:1) | 2-octadec-11-enoyl-sn-glycerol 3-phosphate + H2O → Glycerol 3-phosphate + 2 H+ + octadecenoate (n-C18:1) | cytosol | 3.1.1.5 | WP_000487685.1 or SA18_RS24895 | -
Lysophospholipase L2 (2-acylglycerophosphoethanolamine, n-C12:0) | 2-Acyl-sn-glycero-3-phosphoethanolamine (n-C12:0) + H2O → laurate + sn-Glycero-3-phosphoethanolamine + H+ | cytosol | 3.1.1.5 | SA18_RS24895 or WP_000487685.1 | -
Lysophospholipase L2 (2-acylglycerophosphoethanolamine, n-C14:0) | 2-Acyl-sn-glycero-3-phosphoethanolamine (n-C14:0) + H2O → sn-Glycero-3-phosphoethanolamine + H+ + tetradecanoate (n-C14:0) | cytosol | 3.1.1.5 | WP_000487685.1 or SA18_RS24895 | -
Lysophospholipase L2 (2-acylglycerophosphoethanolamine, n-C14:1) | 2-Acyl-sn-glycero-3-phosphoethanolamine (n-C14:1) + H2O → sn-Glycero-3-phosphoethanolamine + H+ + tetradecenoate (n-C14:1) | cytosol | 3.1.1.5 | WP_000487685.1 or SA18_RS24895 | -
Lysophospholipase L2 (2-acylglycerophosphoethanolamine, n-C16:0) | 2-Acyl-sn-glycero-3-phosphoethanolamine (n-C16:0) + H2O → sn-Glycero-3-phosphoethanolamine + H+ + Hexadecanoate (n-C16:0) | cytosol | 3.1.1.5 | WP_000487685.1 or SA18_RS24895 | -
Lysophospholipase L2 (2-acylglycerophosphoethanolamine, n-C16:1) | 2-Acyl-sn-glycero-3-phosphoethanolamine (n-C16:1) + H2O → sn-Glycero-3-phosphoethanolamine + H+ + Hexadecenoate (n-C16:1) | cytosol | 3.1.1.5 | WP_000487685.1 or SA18_RS24895 | -
Lysophospholipase L2 (2-acylglycerophosphoethanolamine, n-C18:0) | 2-Acyl-sn-glycero-3-phosphoethanolamine (n-C18:0) + H2O → sn-Glycero-3-phosphoethanolamine + H+ + octadecanoate (n-C18:0) | cytosol | 3.1.1.5 | SA18_RS24895 or WP_000487685.1 | -
Lysophospholipase L2 (2-acylglycerophosphoethanolamine, n-C18:1) | 2-Acyl-sn-glycero-3-phosphoethanolamine (n-C18:1) + H2O → sn-Glycero-3-phosphoethanolamine + H+ + octadecenoate (n-C18:1) | cytosol | 3.1.1.5 | WP_000487685.1 or SA18_RS24895 | -
Lysophospholipase L2 (2-acylglycerophosphoglycerol, n-C12:0) | 2-Acyl-sn-glycero-3-phosphoglycerol (n-C12:0) + H2O → laurate + Glycerophosphoglycerol + H+ | cytosol | 3.1.1.5 | SA18_RS24895 or WP_000487685.1 | -
Lysophospholipase L2 (2-acylglycerophosphoglycerol, n-C14:0) | 2-Acyl-sn-glycero-3-phosphoglycerol (n-C14:0) + H2O → Glycerophosphoglycerol + H+ + tetradecanoate (n-C14:0) | cytosol | 3.1.1.5 | SA18_RS24895 or WP_000487685.1 | -
Lysophospholipase L2 (2-acylglycerophosphoglycerol, n-C14:1) | 2-Acyl-sn-glycero-3-phosphoglycerol (n-C14:1) + H2O → Glycerophosphoglycerol + H+ + tetradecenoate (n-C14:1) | cytosol | 3.1.1.5 | WP_000487685.1 or SA18_RS24895 | -
Lysophospholipase L2 (2-acylglycerophosphoglycerol, n-C16:0) | 2-Acyl-sn-glycero-3-phosphoglycerol (n-C16:0) + H2O → Glycerophosphoglycerol + H+ + Hexadecanoate (n-C16:0) | cytosol | 3.1.1.5 | WP_000487685.1 or SA18_RS24895 | -
Lysophospholipase L2 (2-acylglycerophosphoglycerol, n-C16:1) | 2-Acyl-sn-glycero-3-phosphoglycerol (n-C16:1) + H2O → Glycerophosphoglycerol + H+ + Hexadecenoate (n-C16:1) | cytosol | 3.1.1.5 | WP_000487685.1 or SA18_RS24895 | -
Lysophospholipase L2 (2-acylglycerophosphoglycerol, n-C18:0) | 2-Acyl-sn-glycero-3-phosphoglycerol (n-C18:0) + H2O → Glycerophosphoglycerol + H+ + octadecanoate (n-C18:0) | cytosol | 3.1.1.5 | WP_000487685.1 or SA18_RS24895 | -
Lysophospholipase L2 (2-acylglycerophosphoglycerol, n-C18:1) | 2-Acyl-sn-glycero-3-phosphoglycerol (n-C18:1) + H2O → Glycerophosphoglycerol + H+ + octadecenoate (n-C18:1) | cytosol | 3.1.1.5 | SA18_RS24895 or WP_000487685.1 | -
Serine-phosphoethanolamine ethanolaminephosphohydrolase | H2O + Serine phosphoethanolamine ⇌ O-phosphonatoethanaminium(1-) + H+ + L-serine | cytosol | - | SA18_RS08925 | -
Phosphoethanolamine Cytidyltransferase | CTP + O-phosphonatoethanaminium(1-) + H+ → CDP-ethanolamine(1-) + Diphosphate | cytosol | 2.7.7.14 | SA18_RS10470 | -
Alkyl Acylglycerol Phosphoethanolamine Transferase | 1-alkyl 2-acylglycerol + CDP-ethanolamine(1-) + H+ → 1-alkyl 2-acylglycerol 3-phosphoethanolamine + CMP + H2O | cytosol | - | WP_000964138.1 or SA18_RS09320 | -
S-Adenosyl-L-Methionine:Ethanolamine-Phosphate N-Methyltransferase | S-Adenosyl-L-methionine + O-phosphonatoethanaminium(1-) ⇌ N-methylethanolaminium phosphate(1-) + S-Adenosyl-L-homocysteine + H+ | cytosol | 2.1.1.103 | WP_000138962.1 | -
CTP:N-methylethanolamine-phosphate cytidylyltransferase | N-methylethanolaminium phosphate(1-) + CTP + H+ ⇌ CDP-N-methylethanolamine + Diphosphate | cytosol | - | WP_000741640.1 or SA18_RS07650 | -